Organism: Pseudomonas aeruginosa (strain LESB58)
Category: Metabolite Pathway / Metabolic
Propagated by homology from SMP0641482

## Description
Phospholipids are membrane components in E. coli. The major phospholipids of E. coli are phosphatidylethanolamine, phosphatidylglycerol, and cardiolipin. All phospholipids contain sn-glycerol-3-phosphate esterified with fatty acids at the sn-1 and sn-2 positions. The reaction starts from a glycerone phosphate (dihydroxyacetone phosphate) produced in glycolysis. The glycerone phosphate is transformed into an sn-glycerol 3-phosphate (glycerol 3 phosphate) by NADPH-driven glycerol-3-phosphate dehydrogenase. sn-Glycerol 3-phosphate is transformed to a 1-acyl-sn-glycerol 3-phosphate (lysophosphatidic acid). This can be achieved by an sn-glycerol-3-phosphate acyltransferase that interacts either with a long-chain acyl-CoA or with an acyl-[acp]. The 1-acyl-sn-glycerol 3-phosphate is transformed into a 1,2-diacyl-sn-glycerol 3-phosphate (phosphatidic acid) through a 1-acylglycerol-3-phosphate O-acyltransferase. This compound is then converted into a CPD-diacylglycerol through a CTP phosphatidate cytididyltransferase. CPD-diacylglycerol can be transformed either into an L-1-phosphatidylserine or an L-1-phosphatidylglycerol-phosphate through a phosphatidylserine synthase or a phosphatidylglycerophosphate synthase, respectively. The L-1-phosphatidylserine transforms into L-1-phosphatidylethanolamine through a phosphatidylserine decarboxylase. On the other hand, L-1-phosphatidylglycerol-phosphate gets transformed into an L-1-phosphatidyl-glycerol through a phosphatidylglycerophosphatase. These 2 products combine to produce a cardiolipin and an ethanolamine. The L-1 phosphatidyl-glycerol can also interact with cardiolipin synthase resulting in a glycerol and a cardiolipin.

## References
PMID 19047519

Pathway: Cardiolipin Biosynthesis CL(16:1(9Z)/17:0cycw7/14:0/16:1(9Z)) (SMP0675400)